# Cardiolipin Biosynthesis CL(i-13:0/a-21:0/i-21:0/18:2(9Z,11Z)) (SMP0056504, PW057422)

Organism: Homo sapiens
Category: Metabolite Pathway / Disease

## Description
Cardiolipin (CL) is an important component of the inner mitochondrial membrane where it constitutes about 20% of the total lipid composition. It is essential for the optimal function of numerous enzymes that are involved in mitochondrial energy metabolism. (Wikipedia) Cardiolipin biosynthesis occurs mainly in the mitochondria, but there also exists an alternative synthesis route for CDP-diacylglycerol that takes place in the endoplasmic reticulum. This second route may supplement this pathway. All membrane-localized enzymes are coloured dark green in the image. First, dihydroxyacetone phosphate (or glycerone phosphate) from glycolysis is used by the cytosolic enzyme glycerol-3-phosphate dehydrogenase [NAD(+)] to synthesize sn-glycerol 3-phosphate. Second, the mitochondrial outer membrane enzyme glycerol-3-phosphate acyltransferase esterifies an acyl-group to the sn-1 position of sn-glycerol 3-phosphate to form 1-acyl-sn-glycerol 3-phosphate (lysophosphatidic acid or LPA). Third, the enzyme 1-acyl-sn-glycerol-3-phosphate acyltransferase converts LPA into phosphatidic acid (PA or 1,2-diacyl-sn-glycerol 3-phosphate) by esterifying an acyl-group to the sn-2 position of the glycerol backbone. PA is then transferred to the inner mitochondrial membrane to continue cardiolipin synthesis. Fourth, magnesium-dependent phosphatidate cytidylyltransferase catalyzes the conversion of PA into CDP-diacylglycerol. Fifth, CDP-diacylglycerol--glycerol-3-phosphate 3-phosphatidyltransferase synthesizes phosphatidylglycerophosphate (PGP). Sixth, phosphatidylglycerophosphatase and protein-tyrosine phosphatase dephosphorylates PGP to form phosphatidylglycerol (PG). Last, cardiolipin synthase catalyzes the synthesis of cardiolipin by transferring a phosphatidyl group from a second CDP-diacylglycerol to PG. It requires a divalent metal cation cofactor. Newly synthesized cardiolipins undergo remodeling, a process carried out by the enzyme tafazzin. A mutated tafazzin gene disrupts this post-synthetic remodeling and causes Barth syndrome (BTHS), an X-linked human disease (PMID: 16973164). BTHS patients seem to lack acyl specificity and consequently, many potential cardiolipin species can exist (PMID: 16226238).

## Steps
1. NADH + Dihydroxyacetone phosphate + Hydrogen Ion => NAD + Glycerol 3-phosphate; enzyme: Glycerol-3-phosphate dehydrogenase [NAD(+)], cytoplasmic (GPD1)
2. Isotridecanoyl-CoA + Glycerol 3-phosphate => Coenzyme A + LPA(i-13:0/0:0); enzyme: Glycerol-3-phosphate acyltransferase 1, mitochondrial (GPAM)
3. LPA(i-13:0/0:0) + Anteisoheneicosanoyl-CoA => Coenzyme A + PA(i-13:0/a-21:0); enzyme: 1-acyl-sn-glycerol-3-phosphate acyltransferase epsilon (AGPAT5)
4. Cytidine triphosphate + PA(i-13:0/a-21:0) => Pyrophosphate + CDP-DG(i-13:0/a-21:0); enzyme: Phosphatidate cytidylyltransferase 2 (CDS2); EC 2.7.7.41
5. CDP-DG(i-13:0/a-21:0) + Glycerol 3-phosphate => Cytidine monophosphate + PGP(i-13:0/a-21:0); enzyme: CDP-diacylglycerol--glycerol-3-phosphate 3-phosphatidyltransferase, mitochondrial (PGS1); EC 2.7.8.5
6. PGP(i-13:0/a-21:0) + Water => PG(i-13:0/a-21:0) + Phosphate; enzyme: Phosphatidylglycerophosphatase and protein-tyrosine phosphatase 1 (PTPMT1)
7. CDP-DG(i-21:0/18:2(9Z,11Z)) + PG(i-13:0/a-21:0) => Cytidine monophosphate + CL(i-13:0/a-21:0/i-21:0/18:2(9Z,11Z)); enzyme: Cardiolipin synthase (CRLS1)

## Linked pathways
Glycolysis via Dihydroxyacetone phosphate

## Proteins
Phosphatidate cytidylyltransferase 2 (CDS2, O95674); Cardiolipin synthase (CRLS1, Q9UJA2); CDP-diacylglycerol--glycerol-3-phosphate 3-phosphatidyltransferase, mitochondrial (PGS1, Q32NB8); Glycerol-3-phosphate acyltransferase 1, mitochondrial (GPAM, Q9HCL2); Glycerol-3-phosphate dehydrogenase [NAD(+)], cytoplasmic (GPD1, P21695); Phosphatidylglycerophosphatase and protein-tyrosine phosphatase 1 (PTPMT1, Q8WUK0); 1-acyl-sn-glycerol-3-phosphate acyltransferase epsilon (AGPAT5, Q9NUQ2)

## Metabolites
Anteisoheneicosanoyl-CoA; CDP-DG(i-13:0/a-21:0); CDP-DG(i-21:0/18:2(9Z,11Z)); CL(i-13:0/a-21:0/i-21:0/18:2(9Z,11Z)); Coenzyme A; Cytidine monophosphate; Cytidine triphosphate; Dihydroxyacetone phosphate; Glycerol 3-phosphate; Hydrogen Ion; Isotridecanoyl-CoA; LPA(i-13:0/0:0); NAD; NADH; PA(i-13:0/a-21:0); PG(i-13:0/a-21:0); PGP(i-13:0/a-21:0); Phosphate; Pyrophosphate; Water

## References
PMID 16678169, PMID 21173190, PMID 22409430, PMID 18238778, PMID 16460752, PMID 24549054, PMID 7772607, PMID 14702039, PMID 17974005